One subsystem of AGORA2 Clostridium botulinum C str Eklund, a genome-scale metabolic model of Clostridium botulinum C str Eklund, version 2.01: 16 reactions and 18 genes.

reaction | equation | compartment | EC | gene rule | PMID
L-Arogenate hydro-lyase | L-Arogenate + H+ -> CO2 + H2O + L-phenylalanine | cytosol | 4.2.1.51 | CBC_RS07735 or CBC_RS03275 | -
Phenylalanine Transaminase | 2-Oxoglutarate + L-phenylalanine <-> L-glutamate + keto-phenylpyruvate | cytosol | 2.6.1.1, 2.6.1.42, 2.6.1.5, 2.6.1.57, 2.6.1.58, 2.6.1.9 | - | -
indolepyruvate ferredoxin oxidoreductase (phenylpyvurate) | CoA + Oxidized ferredoxin + H+ + keto-phenylpyruvate <-> CO2 + Reduced ferredoxin + phenylacetyl-CoA(4-) | cytosol | 1.2.7.8 | - | -
phenylacetate-CoA ligase | ATP + CoA + phenylacetate <-> AMP + phenylacetyl-CoA(4-) + Diphosphate | cytosol | 6.2.1.30 | - | -
Phenylpyruvate:Oxygen Oxidoreductase (Hydroxylating, Decarboxylating) | O2 + keto-phenylpyruvate -> 2-Hydroxyphenylacetate + CO2 | cytosol | 1.13.11.27 | WP_003365483.1 or WP_003365483.1 | -
3-deoxy-D-arabino-heptulosonate 7-phosphate synthetase | D-Erythrose 4-phosphate + H2O + Phosphoenolpyruvate -> 2-Dehydro-3-deoxy-D-arabino-heptonate 7-phosphate + phosphate | cytosol | 4.1.2.15 | unknown genes and CBC_RS02345 | -
3-dehydroquinate synthase | 2-Dehydro-3-deoxy-D-arabino-heptonate 7-phosphate -> 3-Dehydroquinate + phosphate | cytosol | 4.2.3.4 | CBC_RS02355 or WP_003364504.1 | -
3-dehydroquinate dehydratase, irreversible | 3-Dehydroquinate -> 3-Dehydroshikimate + H2O | cytosol | 4.2.1.10 | CBC_RS01215 | -
shikimate dehydrogenase | 3-Dehydroshikimate + H+ + NADPH <-> NADP+ + Shikimate | cytosol | 1.1.1.25 | CBC_RS02375 or WP_003364225.1 | -
shikimate kinase | ATP + Shikimate -> ADP + H+ + Shikimate 5-phosphate | cytosol | 2.7.1.71 | CBC_RS02380 or WP_003364530.1 | -
3-phosphoshikimate 1-carboxyvinyltransferase | Phosphoenolpyruvate + Shikimate 5-phosphate <-> 5-O-(1-Carboxyvinyl)-3-phosphoshikimate + phosphate | cytosol | 2.5.1.19 | CBC_RS02360 | -
chorismate synthase | 5-O-(1-Carboxyvinyl)-3-phosphoshikimate -> chorismate + phosphate | cytosol | 4.2.3.5 | CBC_RS02365 or WP_003364510.1 | -
chorismate mutase | chorismate -> Prephenate | cytosol | 5.4.99.5 | WP_003364158.1 | -
prephenate dehydratase | H+ + Prephenate -> CO2 + H2O + keto-phenylpyruvate | cytosol | 4.2.1.51 | (CBC_RS13930 or WP_003368601.1) or (CBC_RS07735 or CBC_RS03275) | -
2-hydroxy-6-ketonona-2,4-dienedioic acid hydrolase | H2O + 2-Hydroxy-6-oxonona-2,4-diene-1,9-dioate -> H+ + 2-Oxopent-4-enoate + Succinate | cytosol | 3.7.1.- | CBC_RS02590 | -
2-hydroxy-6-ketononotrienedioate hydrolase | H2O + 2-hydroxy-6-ketononatrienedioate -> Fumarate + H+ + 2-Oxopent-4-enoate | cytosol | 3.7.1.14 | CBC_RS02590 | -

Subsystem: Phenylalanine metabolism